Path2Models BMID000000141133: Valine, leucine and isoleucine biosynthesis
Organism: Nitrosococcus halophilus (strain Nc4)
24 reactions and 21 genes.
The model assigns no subsystems; reactions are grouped by the KEGG pathway of their KEGG reaction, so a group may be only a fragment of its pathway. Arrows are two-way because the pipeline did not curate directions.

reaction | equation | compartment | EC | gene rule | PMID
R03898 | H2O + citraconate(2-) ⇌ D-erythro-3-methylmalate(2-) | intracellular | 4.2.1.35 | Nhal_0270 or Nhal_1961 | -
(2R,3S)-3-methylmalate:NAD+ oxidoreductase | NADH(2-) + CO(2) + 2-oxobutanoate ⇌ D-erythro-3-methylmalate(2-) + NAD(+) | intracellular | 1.1.1.85, 1.1.1.n5 | Nhal_1962 | -
L-leucine:NAD+ oxidoreductase (deaminating) | H(+) + NADH(2-) + NH4(+) + 4-methyl-2-oxopentanoate ⇌ L-leucine zwitterion + H2O + NAD(+) | intracellular | 1.4.1.9 | Nhal_1214 or Nhal_0174 | -
L-Leucine:2-oxoglutarate aminotransferase | 4-methyl-2-oxopentanoate + L-glutamate ⇌ L-leucine zwitterion + 2-oxoglutarate | intracellular | 2.6.1.42, 2.6.1.6, 2.6.1.67 | Nhal_0174 or Nhal_1214 or MetaCyc_GHH2_177_MONOMER | -
L-Valine:2-oxoglutarate aminotransferase | 3-methyl-2-oxobutanoate + L-glutamate ⇌ L-valine zwitterion + 2-oxoglutarate | intracellular | 2.6.1.42, 2.6.1.6 | Nhal_0174 or Nhal_1214 or MetaCyc_GHH2_177_MONOMER | -
L-Isoleucine:2-oxoglutarate aminotransferase | 2-oxoglutarate + L-isoleucine zwitterion ⇌ (S)-3-methyl-2-oxovalerate + L-glutamate | intracellular | 2.6.1.42, 2.6.1.67 | Nhal_0174 or Nhal_1214 or MetaCyc_GHH2_177_MONOMER | -
(R)-2,3-Dihydroxy-3-methylpentanoate hydro-lyase | H2O + (S)-3-methyl-2-oxovalerate ⇌ (2R,3R)-2,3-dihydroxy-3-methylpentanoate | intracellular | 4.2.1.9 | Nhal_3274 or MetaCyc_GHH2_3321_MONOMER | -
(R)-2,3-Dihydroxy-3-methylpentanoate:NADP+ oxidoreductase (isomerizing) | H(+) + (R)-3-hydroxy-3-methyl-2-oxopentanoate + NADPH ⇌ (2R,3R)-2,3-dihydroxy-3-methylpentanoate + NADP(+) | intracellular | 1.1.1.86 | Nhal_0657 | -
(R)-2,3-Dihydroxy-3-methylbutanoate:NADP+ oxidoreductase (isomerizing) | H(+) + 3-hydroxy-3-methyl-2-oxobutanoate + NADPH ⇌ NADP(+) + 2,3-dihydroxy-3-methylbutanoate | intracellular | 1.1.1.86 | Nhal_0657 | -
2,3-Dihydroxy-3-methylbutanoate hydro-lyase | 2,3-dihydroxy-3-methylbutanoate ⇌ H2O + 3-methyl-2-oxobutanoate | intracellular | 4.2.1.9 | Nhal_3274 or MetaCyc_GHH2_3321_MONOMER | -
acetyl-CoA:3-methyl-2-oxobutanoate C-acetyltransferase (thioester-hydrolysing, carboxymethyl-forming) | H2O + acetyl-CoA(4-) + 3-methyl-2-oxobutanoate ⇌ H(+) + CoA + (2S)-2-isopropylmalate(2-) | intracellular | 2.3.3.13, 4.1.3.12 | Nhal_0659 or MetaCyc_GHH2_667_MONOMER | -
2-Isopropylmalate hydro-lyase | (2S)-2-isopropylmalate(2-) ⇌ 2-isopropylmaleate(2-) + H2O | intracellular | 4.2.1.33 | Nhal_0270 or Nhal_1961 or MetaCyc_GHH2_274_MONOMER or MetaCyc_GHH2_1990_MONOMER | -
3-Isopropylmalate hydro-lyase | (2R,3S)-3-isopropylmalate(2-) ⇌ 2-isopropylmaleate(2-) + H2O | intracellular | 4.2.1.33 | Nhal_0270 or Nhal_1961 or MetaCyc_GHH2_274_MONOMER or MetaCyc_GHH2_1990_MONOMER | -
L-Valine:NAD+ oxidoreductase(deaminating) | H(+) + NADH(2-) + NH4(+) + 3-methyl-2-oxobutanoate ⇌ L-valine zwitterion + H2O + NAD(+) | intracellular | 1.4.1.23, 1.4.1.9 | Nhal_1214 or Nhal_0174 | -
3-Isopropylmalate:NAD+ oxidoreductase | H(+) + NADH(2-) + (2S)-2-isopropyl-3-oxosuccinate(2-) ⇌ NAD(+) + (2R,3S)-3-isopropylmalate(2-) | intracellular | 1.1.1.85 | Nhal_1962 or MetaCyc_GHH2_1991_MONOMER | -
L-Isoleucine:NAD+ oxidoreductase(deaminating) | H2O + L-isoleucine zwitterion + NAD(+) ⇌ H(+) + NADH(2-) + NH4(+) + (S)-3-methyl-2-oxovalerate | intracellular | 1.4.1.9 | Nhal_1214 or Nhal_0174 | -
L-threonine ammonia-lyase (2-oxobutanoate-forming) | NH4(+) + 2-oxobutanoate ⇌ L-threonine zwitterion | intracellular | 4.3.1.19 | Nhal_0536 or Nhal_3584 or MetaCyc_GHH2_3632_MONOMER | -
L-Valine:pyruvate aminotransferase | 3-methyl-2-oxobutanoate + L-alanine zwitterion ⇌ L-valine zwitterion + pyruvate | intracellular | 2.6.1.66 | Nhal_0174 or Nhal_1214 | -
pyruvate:2-oxobutanoate acetaldehydetransferase (decarboxylating) | H(+) + 2-oxobutanoate + pyruvate ⇌ (S)-2-hydroxy-2-ethyl-3-oxobutanoate + CO(2) | intracellular | 2.2.1.6, 4.1.3.18 | Nhal_0655 or Nhal_0656 or Nhal_1401 or MetaCyc_GHH2_664_MONOMER | -
(S)-2-Aceto-2-hydroxybutanoate:NADP+ oxidoreductase (isomerizing) | (S)-2-hydroxy-2-ethyl-3-oxobutanoate ⇌ (R)-3-hydroxy-3-methyl-2-oxopentanoate | intracellular | 1.1.1.86, 5.4.99.3 | Nhal_0657 | -
pyruvate:pyruvate acetaldehydetransferase (decarboxylating) | H(+) + 2 pyruvate ⇌ CO(2) + 2-acetyllactate | intracellular | 2.2.1.6, 4.1.3.18 | Nhal_0655 or Nhal_0656 or Nhal_1401 or MetaCyc_GHH2_664_MONOMER | -
2-Acetolactate methylmutase | 3-hydroxy-3-methyl-2-oxobutanoate ⇌ 2-acetyllactate | intracellular | 1.1.1.86, 5.4.99.3 | Nhal_0657 | -
R01652 | H(+) + (2S)-2-isopropyl-3-oxosuccinate(2-) ⇌ CO(2) + 4-methyl-2-oxopentanoate | intracellular | 1.1.1.85 | Nhal_1962 | -
(R)-2-Methylmalate hydro-lyase | H2O + citraconate(2-) ⇌ D-citramalate(2-) | intracellular | 4.2.1.35 | Nhal_0270 or Nhal_1961 | -

Genes: Nhal_0536, Nhal_3584, MetaCyc_GHH2_3632_MONOMER, Nhal_1214, Nhal_0174, MetaCyc_GHH2_177_MONOMER, Nhal_0270, Nhal_1961, Nhal_1962, Nhal_0657, MetaCyc_GHH2_274_MONOMER, MetaCyc_GHH2_1990_MONOMER, MetaCyc_GHH2_1991_MONOMER, Nhal_0659, MetaCyc_GHH2_667_MONOMER, Nhal_3274, MetaCyc_GHH2_3321_MONOMER, Nhal_0655, Nhal_0656, Nhal_1401, MetaCyc_GHH2_664_MONOMER